Reactions with no subsystem in an organism or community that the file does not name (part 8 of 8)
Subsystem of bin_026 (David-Lee86/min-com-choc), a genome-scale metabolic model of an organism or community that the file does not name. It holds 1133 reactions and 1673 genes.

- ATP [cytosol] + L-glutamine [extracellular] + H2O [cytosol] -> ADP [cytosol] + phosphate [cytosol] + L-glutamine [cytosol] + H+ [cytosol]. ATPase-coupled polar amino acid-transporter, encoded by (bin_026_contig107_4158_4463_+) or (bin_026_contig347_6936_7343_-) or (bin_026_contig83_12341_12790_-) or (bin_026_contig107_3810_4097_+) or (bin_026_contig388_253_1014_-) or (bin_026_contig49_1079_1837_+) or (bin_026_contig452_3361_3645_+) or (bin_026_contig452_2972_3364_+) or (bin_026_contig346_9136_9555_+) or (bin_026_contig346_9552_9818_+) or (bin_026_contig107_3542_3772_+) or (bin_026_contig284_15037_15660_+) or (bin_026_contig393_8316_8951_-) or (bin_026_contig322_20454_20918_-) or (bin_026_contig318_6994_7788_-) or (bin_026_contig83_12760_13068_-) or (bin_026_contig397_666_1397_+) or (bin_026_contig452_5940_6575_-) or (bin_026_contig322_20176_20457_-).
- L-glutamine <-> D-glutamine in the cytosol. amino-acid racemase, encoded by (bin_026_contig447_7267_8214_+) or (bin_026_contig409_4046_4753_+) or (bin_026_contig280_1_282_-).
- ATP [cytosol] + L-glutamate [extracellular] + H2O [cytosol] -> ADP [cytosol] + phosphate [cytosol] + L-glutamate [cytosol] + H+ [cytosol]. ATPase-coupled polar amino acid-transporter, encoded by (bin_026_contig107_4158_4463_+) or (bin_026_contig347_6936_7343_-) or (bin_026_contig83_12341_12790_-) or (bin_026_contig107_3810_4097_+) or (bin_026_contig388_253_1014_-) or (bin_026_contig49_1079_1837_+) or (bin_026_contig452_3361_3645_+) or (bin_026_contig452_2972_3364_+) or (bin_026_contig346_9136_9555_+) or (bin_026_contig346_9552_9818_+) or (bin_026_contig107_3542_3772_+) or (bin_026_contig284_15037_15660_+) or (bin_026_contig393_8316_8951_-) or (bin_026_contig322_20454_20918_-) or (bin_026_contig318_6994_7788_-) or (bin_026_contig83_12760_13068_-) or (bin_026_contig397_666_1397_+) or (bin_026_contig452_5940_6575_-) or (bin_026_contig322_20176_20457_-).
- ATP [cytosol] + L-aspartate [extracellular] + H2O [cytosol] -> ADP [cytosol] + L-aspartate [cytosol] + phosphate [cytosol] + H+ [cytosol]. ATPase-coupled polar amino acid-transporter, encoded by (bin_026_contig107_4158_4463_+) or (bin_026_contig347_6936_7343_-) or (bin_026_contig83_12341_12790_-) or (bin_026_contig107_3810_4097_+) or (bin_026_contig388_253_1014_-) or (bin_026_contig49_1079_1837_+) or (bin_026_contig452_3361_3645_+) or (bin_026_contig452_2972_3364_+) or (bin_026_contig346_9136_9555_+) or (bin_026_contig346_9552_9818_+) or (bin_026_contig107_3542_3772_+) or (bin_026_contig284_15037_15660_+) or (bin_026_contig393_8316_8951_-) or (bin_026_contig322_20454_20918_-) or (bin_026_contig318_6994_7788_-) or (bin_026_contig83_12760_13068_-) or (bin_026_contig397_666_1397_+) or (bin_026_contig452_5940_6575_-) or (bin_026_contig322_20176_20457_-).
- L-aspartate -> D-aspartate in the cytosol. L-Aspartate racemase, encoded by (bin_026_contig330_6510_7106_-) or (bin_026_contig331_38961_39338_-) or (bin_026_contig409_4046_4753_+) or (bin_026_contig376_2077_2646_-).
- O-ureido-L-homoserine + L-aspartate + ATP -> H+ + canavaninosuccinate + AMP + diphosphate in the cytosol. RXN-10, encoded by (bin_026_contig315_12817_14133_-) or (bin_026_contig314_8846_10033_+).
- ATP [cytosol] + L-ornithine [extracellular] + H2O [cytosol] -> ADP [cytosol] + phosphate [cytosol] + L-ornithine [cytosol] + H+ [cytosol]. ATPase-coupled polar amino acid-transporter, encoded by (bin_026_contig107_4158_4463_+) or (bin_026_contig347_6936_7343_-) or (bin_026_contig83_12341_12790_-) or (bin_026_contig107_3810_4097_+) or (bin_026_contig388_253_1014_-) or (bin_026_contig49_1079_1837_+) or (bin_026_contig452_3361_3645_+) or (bin_026_contig452_2972_3364_+) or (bin_026_contig346_9136_9555_+) or (bin_026_contig346_9552_9818_+) or (bin_026_contig107_3542_3772_+) or (bin_026_contig284_15037_15660_+) or (bin_026_contig393_8316_8951_-) or (bin_026_contig322_20454_20918_-) or (bin_026_contig318_6994_7788_-) or (bin_026_contig83_12760_13068_-) or (bin_026_contig397_666_1397_+) or (bin_026_contig452_5940_6575_-) or (bin_026_contig322_20176_20457_-).
- L-ornithine <-> D-ornithine in the cytosol. L-Ornithine racemase, no gene assigned.
- H2O [cytosol] + a polar amino acid [extracellular] + ATP [cytosol] -> phosphate [cytosol] + a polar amino acid [cytosol] + ADP [cytosol]. ATPase-coupled polar amino acid-transporter, encoded by (bin_026_contig107_4158_4463_+) or (bin_026_contig347_6936_7343_-) or (bin_026_contig83_12341_12790_-) or (bin_026_contig107_3810_4097_+) or (bin_026_contig388_253_1014_-) or (bin_026_contig49_1079_1837_+) or (bin_026_contig452_3361_3645_+) or (bin_026_contig452_2972_3364_+) or (bin_026_contig346_9136_9555_+) or (bin_026_contig346_9552_9818_+) or (bin_026_contig107_3542_3772_+) or (bin_026_contig284_15037_15660_+) or (bin_026_contig393_8316_8951_-) or (bin_026_contig322_20454_20918_-) or (bin_026_contig318_6994_7788_-) or (bin_026_contig83_12760_13068_-) or (bin_026_contig397_666_1397_+) or (bin_026_contig452_5940_6575_-) or (bin_026_contig322_20176_20457_-).
- ATP [cytosol] + L-histidine [extracellular] + H2O [cytosol] -> ADP [cytosol] + phosphate [cytosol] + L-histidine [cytosol] + H+ [cytosol]. ATPase-coupled polar amino acid-transporter, encoded by (bin_026_contig107_4158_4463_+) or (bin_026_contig347_6936_7343_-) or (bin_026_contig83_12341_12790_-) or (bin_026_contig107_3810_4097_+) or (bin_026_contig388_253_1014_-) or (bin_026_contig49_1079_1837_+) or (bin_026_contig452_3361_3645_+) or (bin_026_contig452_2972_3364_+) or (bin_026_contig346_9136_9555_+) or (bin_026_contig346_9552_9818_+) or (bin_026_contig107_3542_3772_+) or (bin_026_contig284_15037_15660_+) or (bin_026_contig393_8316_8951_-) or (bin_026_contig322_20454_20918_-) or (bin_026_contig318_6994_7788_-) or (bin_026_contig83_12760_13068_-) or (bin_026_contig397_666_1397_+) or (bin_026_contig452_5940_6575_-) or (bin_026_contig322_20176_20457_-).
- ATP [cytosol] + L-lysine [extracellular] + H2O [cytosol] -> ADP [cytosol] + phosphate [cytosol] + L-lysine [cytosol] + H+ [cytosol]. ATPase-coupled polar amino acid-transporter, encoded by (bin_026_contig107_4158_4463_+) or (bin_026_contig347_6936_7343_-) or (bin_026_contig83_12341_12790_-) or (bin_026_contig107_3810_4097_+) or (bin_026_contig388_253_1014_-) or (bin_026_contig49_1079_1837_+) or (bin_026_contig452_3361_3645_+) or (bin_026_contig452_2972_3364_+) or (bin_026_contig346_9136_9555_+) or (bin_026_contig346_9552_9818_+) or (bin_026_contig107_3542_3772_+) or (bin_026_contig284_15037_15660_+) or (bin_026_contig393_8316_8951_-) or (bin_026_contig322_20454_20918_-) or (bin_026_contig318_6994_7788_-) or (bin_026_contig83_12760_13068_-) or (bin_026_contig397_666_1397_+) or (bin_026_contig452_5940_6575_-) or (bin_026_contig322_20176_20457_-).
- keto-D-fructose + L-lysine -> N6-(D-glucosyl)-L-lysine + H2O in the cytosol. RXN-20900, no gene assigned.
- L-lysine <-> D-lysine in the cytosol. L-Lysine racemase, no gene assigned.
- a cytidine34 in tRNAIle2 + L-lysine + ATP -> a lysidine34 in tRNAIle2 + AMP + diphosphate + 2 H+ in the cytosol. L-lysine:[tRNAIle2]-cytidine34 ligase (AMP-forming), encoded by bin_026_contig314_1_510_+.
- roseoflavin + ATP -> roseoflavin 5'-phosphate + ADP + H+ in the cytosol. RXN-18510, encoded by (bin_026_contig265_4669_4896_+) or (bin_026_contig265_4971_5285_+).
- roseoflavin 5'-phosphate + ATP + H+ -> roseoflavin adenine dinucleotide + diphosphate in the cytosol. RXN-18511, encoded by (bin_026_contig265_4669_4896_+) or (bin_026_contig265_4971_5285_+).
- S-adenosyl-L-methionine + a cytidine2498 in 23S rRNA -> a 2-O-methylcytidine2498 in 23S rRNA + S-adenosyl-L-homocysteine + H+ in the cytosol. 23S rRNA (cytidine2498-2'-O)-methyltransferase, encoded by (bin_026_contig154_3843_4163_+) or (bin_026_contig154_3764_3937_+) or (bin_026_contig154_4184_4639_+) or (bin_026_contig327_5449_6549_-).
- Ca2+ [cytosol] + ATP [cytosol] + H2O [cytosol] -> Ca2+ [extracellular] + ADP [cytosol] + phosphate [cytosol] + H+ [cytosol]. calcium efflux  via ABC system, encoded by (bin_026_contig275_2951_3097_-) or (bin_026_contig275_3985_4704_-) or (bin_026_contig275_3106_3327_-) or (bin_026_contig275_3467_3655_-) or (bin_026_contig275_2589_2954_-).
- (+)-muconolactone <-> H+ + cis,cis-muconate in the cytosol. 2,5-Dihydro-5-oxofuran-2-acetate lyase (decyclizing), encoded by (bin_026_contig45_2867_3550_+) or (bin_026_contig46_17354_17614_+) or (bin_026_contig46_16633_17316_+) or (bin_026_contig45_3588_3857_+).
- a protein with incorrect disulfide bonds -> a protein with correct disulfide bonds in the cytosol. protein disulfide isomerase, encoded by (bin_026_contig337_2163_2828_+) or (bin_026_contig13_4658_4801_+) or (bin_026_contig337_1610_1909_+) or (bin_026_contig460_7684_9120_+) or (bin_026_contig306_14512_14949_-) or (bin_026_contig335_1211_1657_+) or (bin_026_contig287_14272_14589_-) or (bin_026_contig265_646_831_+) or (bin_026_contig343_15318_15461_-) or (bin_026_contig343_15532_15987_-) or (bin_026_contig394_4248_5324_-) or (bin_026_contig265_334_603_+).
- S-adenosyl-L-methionine + a guanine1207 in 16S rRNA -> S-adenosyl-L-homocysteine + an N2-methylguanine1207 in 16S rRNA + H+ in the cytosol. 16S rRNA (guanine1207-N2)-methyltransferase, encoded by (bin_026_contig340_15187_15378_+) or (bin_026_contig317_31559_32662_+) or (bin_026_contig340_14327_14797_+).
- a [protein]-L-proline (ω = 180) <-> a [protein]-L-proline (ω = 0) in the cytosol. peptidyl-prolyl cis-trans isomerase, encoded by (bin_026_contig321_3674_4084_+) or (bin_026_contig321_2543_3037_+) or (bin_026_contig321_2452_2604_+) or (bin_026_contig321_2146_2418_+) or (bin_026_contig70_11476_12096_-) or (bin_026_contig163_2962_3222_-) or (bin_026_contig321_3034_3663_+) or (bin_026_contig444_9436_9756_-) or (bin_026_contig227_5006_5191_+) or (bin_026_contig28_5776_6294_+) or (bin_026_contig227_3883_4182_+) or (bin_026_contig28_5219_5662_+) or (bin_026_contig444_9888_10082_-) or (bin_026_contig444_11268_11444_-) or (bin_026_contig444_10858_11259_-) or (bin_026_contig92_3181_3396_+) or (bin_026_contig227_4285_4962_+) or (bin_026_contig55_4983_5477_-).
- a protein + H2O -> 2 a peptide + 2 H+ in the cytosol. Escherichia coli metalloproteinase Pi, encoded by (bin_026_contig151_7155_7301_-) or (bin_026_contig151_5470_6174_-) or (bin_026_contig151_7863_8021_-) or (bin_026_contig151_6266_6514_-) or (bin_026_contig151_5113_5277_-) or (bin_026_contig151_6543_6752_-) or (bin_026_contig151_5318_5446_-).
- D-kanosamine 6-phosphate -> 3-amino-3-deoxy-D-fructose 6-phosphate in the cytosol. rxn04442, no gene assigned.
- UDP-N-acetyl-α-D-muramoyl-L-alanyl-γ-D-glutamyl-meso-2,6-diaminopimeloyl-D-alanyl-D-alanine + trans,octacis-decaprenyl phosphate -> Mur2Ac(oyl-L-Ala-γ-D-Glu-DAP-D-Ala-D-Ala)-PP-Dec + UMP in the cytosol. phospho-N-acetylmuramoyl-pentapeptide-transferase, encoded by (bin_026_contig163_10685_11497_+) or (bin_026_contig176_6640_7038_-).
- ammonia + H+ <-> ammonium in the cytosol. RXN-11811, no gene assigned.
- RNase III mRNA processing substrate + 2 H2O -> RNase III processing product mRNA + 2 an mRNA fragment in the cytosol. RNase III, encoded by bin_026_contig78_3087_3623_-.
- a capsular polysaccharide [cytosol] + H2O [cytosol] + ATP [cytosol] -> a capsular polysaccharide [extracellular] + phosphate [cytosol] + ADP [cytosol]. ATP phosphohydrolase (capsular-polysaccharide-exporting), encoded by bin_026_contig407_25656_26339_-.
- NAD+ [extracellular] + H+ [extracellular] + 2 e- [cytosol] -> NADH [extracellular]. RXN-21238, no gene assigned.
- an N-terminal-L-methionyl-glycyl-[protein] + H2O -> an N-terminal glycyl-[protein] + L-methionine in the cytosol. RXN-17875, encoded by bin_026_contig454_9162_9956_+.
- an N-terminal-L-methionyl-L-valyl-[protein] + H2O -> an N-terminal L-valyl-[protein] + L-methionine in the cytosol. RXN-17878, encoded by bin_026_contig454_9162_9956_+.
- NAD+ + NADPH <-> NADH + NADP+ in the cytosol. NADPH:NAD+ oxidoreductase (B-specific), encoded by (bin_026_contig25_3387_3626_+) or (bin_026_contig25_2280_2750_+) or (bin_026_contig25_1510_2169_+) or (bin_026_contig280_5899_7002_+) or (bin_026_contig25_3631_3876_+) or (bin_026_contig25_2934_3077_+).
- an N-terminal-L-methionyl-L-cysteinyl-[protein] + H2O -> an N-terminal L-cysteinyl-[protein] + L-methionine in the cytosol. RXN-17874, encoded by bin_026_contig454_9162_9956_+.
- an N-terminal L-cysteinyl-[protein] + hydrogen peroxide -> an N-terminal 3-sulfeno-L-alanyl-[protein] + H2O in the cytosol. RXN-17881, no gene assigned.
- an N-terminal 3-sulfeno-L-alanyl-[protein] + hydrogen peroxide -> an N-terminal 3-sulfino-L-alanyl-[protein] + H2O in the cytosol. RXN-17882, no gene assigned.
- an N-terminal 3-sulfino-L-alanyl-[protein] + hydrogen peroxide -> an N-terminal 3-sulfo-L-alanyl-[protein] + H2O + H+ in the cytosol. RXN-17883, no gene assigned.
- phenylglyoxylate + H+ <-> CO2 + benzaldehyde in the cytosol. benzoylformate carboxy-lyase, no gene assigned.
- an N-terminal-L-methionyl-L-threonyl-[protein] + H2O -> an N-terminal L-threonyl-[protein] + L-methionine in the cytosol. RXN-17877, encoded by bin_026_contig454_9162_9956_+.
- ATP + L-allo-isoleucine + a holo-[CmaA isoleucyl-carrier-protein] <-> AMP + diphosphate + L-allo-isoleucyl-[CmaA peptidyl-carrier protein] in the cytosol. RXN-16278, encoded by bin_026_contig300_13310_14950_-.
- uridine2605 in 23S rRNA -> a pseudouridine2605 in 23S rRNA in the cytosol. 23S rRNA pseudouridine2605 synthase, encoded by (bin_026_contig421_3412_3909_+) or (bin_026_contig167_5591_6181_+) or (bin_026_contig167_5437_5685_+) or (bin_026_contig421_3144_3398_+) or (bin_026_contig147_3645_3890_-).
- L-allo-threonine + NADP+ -> L-2-amino-3-oxobutanoate + NADPH + H+ in the cytosol. L-allo-threonine dehydrogenase, no gene assigned.
- L-allo-threonine + NADP+ -> aminoacetone + CO2 + NADPH in the cytosol. RXN-16001, encoded by (bin_026_contig248_38880_39629_-) or (bin_026_contig148_4405_5151_+).
- phytate + H2O -> D-myo-inositol (1,2,4,5,6)-pentakisphosphate + phosphate in the cytosol. 3-phytase, encoded by (bin_026_contig138_2218_2400_+) or (bin_026_contig138_2394_2786_+) or (bin_026_contig138_3037_3276_+).
- H2O + dTMP -> phosphate + thymidine in the cytosol. Thymidylate 5'-phosphohydrolase, encoded by (bin_026_contig380_13780_14379_-) or (bin_026_contig215_7114_7713_+) or (bin_026_contig378_7984_8262_-).
- an N-terminal-L-methionyl-L-alanyl-[protein] + H2O -> an N-terminal L-alanyl-[protein] + L-methionine in the cytosol. RXN-17873, encoded by bin_026_contig454_9162_9956_+.
- a Coα-[α-(5,6-dimethylbenzimidazolyl)]-cobamide [extracellular] + H2O [cytosol] + ATP [cytosol] -> a Coα-[α-(5,6-dimethylbenzimidazolyl)]-cobamide [cytosol] + phosphate [cytosol] + ADP [cytosol]. ABC-type vitamin B12 transporter, encoded by (bin_026_contig259_3853_4596_-) or (bin_026_contig259_5198_5539_-) or (bin_026_contig259_5526_5966_-).
- ATP [cytosol] + cob(I)alamin [extracellular] + H2O [cytosol] -> ADP [cytosol] + phosphate [cytosol] + cob(I)alamin [cytosol] + H+ [cytosol]. ABC-type vitamin B12 transporter, encoded by (bin_026_contig259_3853_4596_-) or (bin_026_contig259_5198_5539_-) or (bin_026_contig259_5526_5966_-).
- cob(II)inamide [extracellular] + ATP [cytosol] + H2O [cytosol] -> cob(II)inamide [cytosol] + ADP [cytosol] + phosphate [cytosol] + H+ [cytosol]. ABC-type vitamin B12 transporter, encoded by (bin_026_contig259_3853_4596_-) or (bin_026_contig259_5198_5539_-) or (bin_026_contig259_5526_5966_-).
- 2 ATP + 2 cob(II)inamide + a [reduced flavoprotein] -> 2 adenosylcobinamide + 2 triphosphate + an [oxidized flavoprotein] + 2 H+ in the cytosol. ATP:cobinamide Cobeta-adenosyltransferase, encoded by (bin_026_contig421_4351_4671_-) or (bin_026_contig147_2891_3049_+) or (bin_026_contig147_3058_3486_+) or (bin_026_contig167_6362_6877_-).
- an [apo BCAA dehydrogenase E2 protein] N6-dihydrolipoyl-L-lysine + NAD+ <-> a [BCAA dehydrogenase E2 protein] N6-lipoyl-L-lysine + NADH + H+ in the cytosol. RXN-7719, no gene assigned.
- a peptide with an N-terminal L-methionine + H2O -> L-methionine + a peptide in the cytosol. L-methionine aminopeptidase, encoded by bin_026_contig454_9162_9956_+.
- an N-terminal-L-methionyl-L-seryl-[protein] + H2O -> an N-terminal L-seryl-[protein] + L-methionine in the cytosol. RXN-17876, encoded by bin_026_contig454_9162_9956_+.
- dGMP + H2O -> 2'-deoxyguanosine + phosphate in the cytosol. 2'-Deoxyguanosine 5'-monophosphate phosphohydrolase, encoded by (bin_026_contig380_13780_14379_-) or (bin_026_contig215_7114_7713_+) or (bin_026_contig378_7984_8262_-).
- D-arabinofuranose <-> D-Arabinose in the cytosol. RXN-14807, no gene assigned.
- D-Arabinose <-> aldehydo-D-arabinose in the cytosol. RXN-14806, no gene assigned.
- a uridine516 in 16S rRNA <-> a 16S rRNA pseudouridine516 in the cytosol. 16S PsiI516 synthase, encoded by bin_026_contig94_3809_4504_+.
- (S)-lactate + H+ -> (S)-lactic acid in the cytosol. RXN-22605, no gene assigned.
- a ribonucleoside 2',3'-cyclic phosphate + H2O -> a ribonucleoside 3'-phosphate + H+ in the cytosol. 2',3 '-cyclic AMP phosphodiesterase, encoded by (bin_026_contig192_23921_24544_-) or (bin_026_contig70_7339_7596_+) or (bin_026_contig70_7680_8099_+) or (bin_026_contig70_6208_6600_+) or (bin_026_contig70_6898_7164_+) or (bin_026_contig192_24815_25189_-).
- 2 H+ [extracellular] + 2 e- [cytosol] -> H2 [extracellular]. Reduced ferredoxin:dinitrogen oxidoreductase (ATP-hydrolysing), no gene assigned.
- guanosine 2',3'-cyclic monophosphate + H2O -> guanosine 3'-monophosphate + H+ in the cytosol. 2',3'-Cyclic GMP 3'-nucleotidohydrolase, encoded by (bin_026_contig192_23921_24544_-) or (bin_026_contig70_7339_7596_+) or (bin_026_contig70_7680_8099_+) or (bin_026_contig70_6208_6600_+) or (bin_026_contig70_6898_7164_+) or (bin_026_contig192_24815_25189_-).
- D-serine -> pyruvate + ammonium in the cytosol. D-serine ammonia-lyase, encoded by bin_026_contig33_1149_1652_+.
- cytidine 2',3'-cyclic monophosphate + H2O -> cytidine-3'-monophosphate + H+ in the cytosol. 2',3'-Cyclic CMP 3'-nucleotidohydrolase, encoded by (bin_026_contig192_23921_24544_-) or (bin_026_contig70_7339_7596_+) or (bin_026_contig70_7680_8099_+) or (bin_026_contig70_6208_6600_+) or (bin_026_contig70_6898_7164_+) or (bin_026_contig192_24815_25189_-).
- uridine 2'3'-cyclic monophosphate + H2O -> uridine 3'-monophosphate + H+ in the cytosol. 2',3'-Cyclic UMP 3'-nucleotidohydrolase, encoded by (bin_026_contig192_23921_24544_-) or (bin_026_contig70_7339_7596_+) or (bin_026_contig70_7680_8099_+) or (bin_026_contig70_6208_6600_+) or (bin_026_contig70_6898_7164_+) or (bin_026_contig192_24815_25189_-).
- adenosine 2',3'-cyclic monophosphate + H2O -> adenosine 3'-monophosphate + H+ in the cytosol. 2',3'-Cyclic AMP 3'-nucleotidohydrolase, encoded by (bin_026_contig192_23921_24544_-) or (bin_026_contig70_7339_7596_+) or (bin_026_contig70_7680_8099_+) or (bin_026_contig70_6208_6600_+) or (bin_026_contig70_6898_7164_+) or (bin_026_contig192_24815_25189_-).
- prenyl diphosphate + an adenosine37 in tRNA -> N6-(3-methylbut-2-en-1-yl)-adenosine37 in tRNA + diphosphate in the cytosol. IPP transferase, encoded by (bin_026_contig338_10115_10579_-) or (bin_026_contig338_9645_9950_-).
- 4-aminobutanal <-> 1-pyrroline + H2O in the cytosol. rxn05118, no gene assigned.
- carbonyl sulfide + H2O <-> monothiocarbonate + H+ in the cytosol. RXN-14721, no gene assigned.
- 2-oxopent-4-enoate <-> (2Z)-2-hydroxypenta-2,4-dienoate in the cytosol. RXN-7282, no gene assigned.
- (2Z)-2-hydroxypenta-2,4-dienoate <-> (3E)-2-oxopent-3-enoate in the cytosol. RXN-13459, encoded by (bin_026_contig376_2819_3025_-) or (bin_026_contig346_19231_19677_+).
- α-D-galacturonosyl-(1→4)-α-D-galacturonate + H2O -> 2 D-galactopyranuronate in the cytosol. rxn05122, encoded by (bin_026_contig35_646_1842_+) or (bin_026_contig146_5889_6458_-).
- UDP-N-acetyl-α-D-muramate + L-alanyl-γ-D-glutamyl-meso-2,6-diaminopimeloyl-D-alanine + ATP -> UDP-N-acetylmuramoyl-L-alanyl-γ-D-glutamyl-meso-2,6-diaminopimeloyl-D-alanine + ADP + phosphate + H+ in the cytosol. RXN0-7022, encoded by (bin_026_contig338_2349_2528_+) or (bin_026_contig338_2546_3085_+) or (bin_026_contig338_2091_2252_+).
- an N-acetyl-β-D-hexosaminide + H2O -> an N-acetyl-β-D-hexosamine + an alcohol in the cytosol. 3.2.1.52-RXN, encoded by bin_026_contig214_427_834_+.
- N-acetyl-β-D-glucosaminyl-(1 → 4)-N-acetyl-β-D-muramate + H2O -> N-acetyl-β-D-glucosamine + N-acetyl-D-muramate in the cytosol. RXN-21432, encoded by bin_026_contig214_427_834_+.
- a peptidoglycan (L. plantarum) + H2O -> a peptidoglycan with N-acetyl-β-D-glucosamine at the reducing end (L. plantarum) + a peptidoglycan with N-acetylmuramoyl-pentadepsipeptide at the non-reducing end (L. plantarum) in the cytosol. RXN-22612, encoded by bin_026_contig214_427_834_+.
- a peptidoglycan + H2O -> a peptidoglycan with N-acetyl-β-D-glucosamine at the reducing end + a peptidoglycan with N-acetylmuramoyl-pentapeptide at the non-reducing end in the cytosol. RXN-22591, encoded by bin_026_contig214_427_834_+.
- 5-(methylsulfanyl)-2,3-dioxopentyl 1-phosphate + H2O -> H+ + 1,2-dihydroxy-5-(methylsulfanyl)pent-1-en-3-one + phosphate in the cytosol. 5-(Methylthio)-2,3-dioxopentyl-phosphate phosphohydrolase, encoded by (bin_026_contig322_14473_14892_-) or (bin_026_contig322_14202_14420_-) or (bin_026_contig29_4543_5232_+).
- NADP+ + H+ + 2 a reduced ferredoxin [iron-sulfur] cluster <-> 2 an oxidized ferredoxin [iron-sulfur] cluster + NADPH in the extracellular. NADP+:ferredoxin oxidoreductase, encoded by bin_026_contig257_6938_7684_-.
- an oxidized ferredoxin [iron-sulfur] cluster [extracellular] + e- [cytosol] -> a reduced ferredoxin [iron-sulfur] cluster [extracellular]. RXN-15468, no gene assigned.
- a [glutamine synthetase]-O4-(5'-adenylyl)-L-tyrosine + phosphate <-> a [glutamine-synthetase]-L-tyrosine + ADP in the cytosol. GSDEADENYLATION-RXN, encoded by (bin_026_contig144_8143_8682_-) or (bin_026_contig144_7835_8179_-) or (bin_026_contig144_5832_6359_-) or (bin_026_contig220_7522_7773_+) or (bin_026_contig144_6378_7778_-).
- a [glutamine-synthetase]-L-tyrosine + ATP <-> a [glutamine synthetase]-O4-(5'-adenylyl)-L-tyrosine + diphosphate in the cytosol. ATP:[L-glutamate:ammonia ligase (ADP-forming)] adenylyltransferase, encoded by (bin_026_contig144_8143_8682_-) or (bin_026_contig144_7835_8179_-) or (bin_026_contig144_5832_6359_-) or (bin_026_contig220_7522_7773_+) or (bin_026_contig144_6378_7778_-).
- a [DNA]-3'-hydroxyl + H2O -> a [DNA]-3'-hydroxyl + a 2'-deoxyribonucleoside 5'-monophosphate in the cytosol. 3.1.11.2-RXN, encoded by bin_026_contig134_8093_8911_-.
- preuroporphyrinogen -> uroporphyrinogen-I + H2O in the cytosol. rxn02265, no gene assigned.
- a methyl-esterified homogalacturonan -> a methyl-esterified homogalacturonan + an oligosaccharide with 4-deoxy-6-O-methyl-α-D-galact-4-enuronate end in the cytosol. (1->4)-6-O-methyl-alpha-D-galacturonan lyase, encoded by (bin_026_contig330_5052_5258_+) or (bin_026_contig330_5677_5997_+) or (bin_026_contig330_5230_5490_+).
- a homogalacturonan -> a homogalacturonan + 4-(4-deoxy-α-D-galact-4-enuronosyl)-D-galacturonate in the cytosol. (1->4)-alpha-D-galacturonan reducing-end-disaccharide-lyase, encoded by (bin_026_contig297_20351_20776_-) or (bin_026_contig430_1880_2116_+) or (bin_026_contig430_2471_2680_+) or (bin_026_contig430_3063_3311_+) or (bin_026_contig297_19146_20327_-) or (bin_026_contig430_3431_4108_+).
- a homogalacturonan -> a homogalacturonan + an unsaturated pectate oligosaccharide in the cytosol. (1->4)-alpha-D-galacturonan lyase, encoded by (bin_026_contig458_12232_12477_-) or (bin_026_contig131_6510_6830_-) or (bin_026_contig92_10561_11064_-) or (bin_026_contig46_11842_13410_-) or (bin_026_contig141_2559_4265_-) or (bin_026_contig92_6937_7923_-) or (bin_026_contig92_8713_10008_-) or (bin_026_contig131_6885_7304_-) or (bin_026_contig26_3794_4258_-) or (bin_026_contig26_3276_3686_-) or (bin_026_contig458_11324_12124_-) or (bin_026_contig26_2665_3222_-).
- a homogalacturonan + H2O -> a homogalacturonan + a homogalacturonan in the cytosol. (1->4)-alpha-D-galacturonan glycanohydrolase, encoded by (bin_026_contig35_646_1842_+) or (bin_026_contig146_5889_6458_-).
- H+ + dCMP + H2O <-> ammonium + dUMP in the cytosol. dCMP aminohydrolase, encoded by bin_026_contig296_866_1210_-.
- dUMP + H2O -> 2'-deoxyuridine + phosphate in the cytosol. 5'-nucleotidase (dUMP), encoded by (bin_026_contig380_13780_14379_-) or (bin_026_contig215_7114_7713_+) or (bin_026_contig378_7984_8262_-).
- a [protein] (L-serine/L-threonine) phosphate + H2O -> a [protein]-(L-serine/L-threonine) + phosphate in the cytosol. phosphoprotein phosphatase, encoded by (bin_026_contig402_2367_2636_-) or (bin_026_contig334_5545_7179_+) or (bin_026_contig170_7665_8378_+) or (bin_026_contig195_3139_4221_-) or (bin_026_contig386_5413_6561_+) or (bin_026_contig298_5799_6023_-) or (bin_026_contig195_2507_2809_-) or (bin_026_contig298_4585_5271_-) or (bin_026_contig195_1422_2150_-) or (bin_026_contig308_1789_2232_+) or (bin_026_contig308_1449_1757_+) or (bin_026_contig53_11761_12954_+) or (bin_026_contig258_1336_1923_+) or (bin_026_contig258_664_1203_+) or (bin_026_contig170_8449_9072_+) or (bin_026_contig298_5460_5783_-) or (bin_026_contig342_2697_4061_+) or (bin_026_contig386_4784_5506_+) or (bin_026_contig342_4067_4567_+) or (bin_026_contig28_8592_8939_+) or (bin_026_contig308_849_1268_+) or (bin_026_contig28_9058_9453_+) or (bin_026_contig53_12987_13160_+).
- ATP + a [protein]-(L-serine/L-threonine) -> ADP + a [protein] (L-serine/L-threonine) phosphate + H+ in the cytosol. 2.7.11.13-RXN, encoded by (bin_026_contig312_4819_5247_+) or (bin_026_contig427_5034_5552_-) or (bin_026_contig312_5298_6623_+) or (bin_026_contig427_1209_1736_+) or (bin_026_contig373_8496_8660_+) or (bin_026_contig352_14356_14646_-) or (bin_026_contig244_8515_9306_-) or (bin_026_contig434_12167_12370_-) or (bin_026_contig195_3139_4221_-) or (bin_026_contig386_5413_6561_+) or (bin_026_contig298_5799_6023_-) or (bin_026_contig195_2507_2809_-) or (bin_026_contig427_353_718_+) or (bin_026_contig427_3901_4950_-) or (bin_026_contig298_4585_5271_-) or (bin_026_contig195_1422_2150_-) or (bin_026_contig122_2660_3445_+) or (bin_026_contig434_13195_13506_-) or (bin_026_contig427_2900_3202_+) or (bin_026_contig427_5921_6193_-) or (bin_026_contig53_11761_12954_+) or (bin_026_contig373_8981_10129_+) or (bin_026_contig258_1336_1923_+) or (bin_026_contig434_12417_12728_-) or (bin_026_contig312_6571_7017_+) or (bin_026_contig258_664_1203_+) or (bin_026_contig298_5460_5783_-) or (bin_026_contig59_88_1128_-) or (bin_026_contig342_2697_4061_+) or (bin_026_contig386_4784_5506_+) or (bin_026_contig427_1699_2790_+) or (bin_026_contig444_4481_5575_+) or (bin_026_contig427_805_1212_+) or (bin_026_contig342_4067_4567_+) or (bin_026_contig413_6882_7103_-) or (bin_026_contig244_9338_10915_-) or (bin_026_contig434_12965_13198_-) or (bin_026_contig352_14655_14915_-) or (bin_026_contig122_2313_2663_+) or (bin_026_contig413_5990_6862_-) or (bin_026_contig413_7456_8169_-) or (bin_026_contig427_5533_5883_-) or (bin_026_contig171_4469_5905_+) or (bin_026_contig287_3833_4651_-) or (bin_026_contig352_14921_15121_-) or (bin_026_contig53_12987_13160_+) or (bin_026_contig202_6689_6823_-) or (bin_026_contig287_4558_5553_-) or (bin_026_contig468_2_511_+).
- a [DNA ligase]-N6-(5'-adenylyl)-L-lysine + a 5'-phospho-ribonucleoside-[RNA] + 2 H+ -> a 5'-(5'-diphosphoadenosine)-(ribonucleoside)-[RNA] + an [RNA ligase]-L-lysine in the cytosol. RXN-17926, no gene assigned.
- an [RNA]-3'-hydroxyl + a 5'-(5'-diphosphoadenosine)-(ribonucleoside)-[RNA] -> a ribonucleic acid + AMP + H+ in the cytosol. RXN-17927, no gene assigned.
- ATP + an [RNA ligase]-L-lysine -> a [DNA ligase]-N6-(5'-adenylyl)-L-lysine + diphosphate + H+ in the cytosol. RXN-17925, no gene assigned.
- (R)-4'-phosphopantothenate + CTP + H+ -> (R)-4'-phosphopantothenoyl-cytidylate + diphosphate in the cytosol. RXN-22914, no gene assigned.
- 2'-deoxycytidine + ATP -> dCMP + ADP + H+ in the cytosol. deoxynucleoside kinase, encoded by (bin_026_contig328_7803_8348_-) or (bin_026_contig179_4287_4652_-) or (bin_026_contig95_9320_9826_-) or (bin_026_contig328_8116_8382_-).
- dCMP + H2O -> 2'-deoxycytidine + phosphate in the cytosol. 2'-Deoxycytidine 5'-monophosphate phosphohydrolase, encoded by (bin_026_contig380_13780_14379_-) or (bin_026_contig215_7114_7713_+) or (bin_026_contig378_7984_8262_-).
- H+ + α-D-galactose 1-phosphate + UTP <-> UDP-α-D-galactose + diphosphate in the cytosol. UTP-monosaccharide-1-phosphate uridylyltransferase, encoded by (bin_026_contig95_10867_11622_-) or (bin_026_contig260_3234_3776_+) or (bin_026_contig260_3802_3972_+) or (bin_026_contig270_2324_2467_+) or (bin_026_contig117_569_937_-) or (bin_026_contig328_9525_10397_-) or (bin_026_contig270_2915_3235_+) or (bin_026_contig117_415_579_-) or (bin_026_contig179_7785_8714_-) or (bin_026_contig270_2565_2774_+).
- UDP-α-D-galactose + galactosyl-(1→6)-glucosyl-(1→3)-(heptosyl)3-Kdo2-lipid A-bisphosphate (E. coli) -> galactosyl-(1→3)-[galactosyl-(1→6)]-glucosyl-(1→3)-(heptosyl)3-Kdo2-lipid A-bisphosphate + UDP + H+ in the cytosol. RXN-22172, encoded by (bin_026_contig238_27855_28181_+) or (bin_026_contig238_28226_28645_+).
- UTP + a sugar 1-phosphate + H+ <-> diphosphate + a UDP-sugar in the cytosol. UTP-monosaccharide-1-phosphate uridylyltransferase, encoded by (bin_026_contig95_10867_11622_-) or (bin_026_contig260_3234_3776_+) or (bin_026_contig260_3802_3972_+) or (bin_026_contig270_2324_2467_+) or (bin_026_contig117_569_937_-) or (bin_026_contig328_9525_10397_-) or (bin_026_contig270_2915_3235_+) or (bin_026_contig117_415_579_-) or (bin_026_contig179_7785_8714_-) or (bin_026_contig270_2565_2774_+).
- a UDP-sugar + H2O -> UMP + an α-D-aldose 1-phosphate + 2 H+ in the cytosol. UDP-sugar diphosphatase, encoded by (bin_026_contig281_21482_21823_-) or (bin_026_contig23_125_262_-) or (bin_026_contig23_273_704_-) or (bin_026_contig346_17495_17836_-) or (bin_026_contig145_595_1437_-) or (bin_026_contig145_1443_2030_-).
- CTP + a 1-acyl-2-arachidonoyl-sn-glycerol 3-phosphate + H+ -> a CDP-1-acyl-2-arachidonoyl-glycerol + diphosphate in the cytosol. RXN-20524, encoded by (bin_026_contig454_2282_2887_-) or (bin_026_contig454_2031_2381_-).
- CTP + a 2,3,4-saturated 1,2-diacyl-sn-glycerol 3-phosphate + H+ -> diphosphate + a CDP-2,3,4-saturated-diacylglycerol in the cytosol. phosphatidate cytidylyltransferase, encoded by (bin_026_contig454_2282_2887_-) or (bin_026_contig454_2031_2381_-).
- a PII protein + UTP -> a uridylylated PII protein + diphosphate in the cytosol. PII uridylyl-transferase, encoded by (bin_026_contig454_10051_11022_+) or (bin_026_contig459_922_1197_+) or (bin_026_contig454_11028_12659_+) or (bin_026_contig459_3_992_+).
- poly-[(R)-3-hydroxybutanoate] + H2O -> poly-[(R)-3-hydroxybutanoate] + (R)-3-hydroxybutanoate in the cytosol. poly(3-hydroxybutyrate) depolymerase, encoded by bin_026_contig444_17258_18199_+.
- a tRNA precursor + 2 CTP + ATP -> a tRNA containing a 3' CCA end + 3 diphosphate in the cytosol. -C-C-A pyrophosphorylase, encoded by (bin_026_contig144_11403_12215_+) or (bin_026_contig220_3737_4195_-) or (bin_026_contig220_5105_5272_-) or (bin_026_contig144_12219_12602_+).
- starch + H2O -> a large-branched glucan in the cytosol. 1,4-alpha-D-glucan glucanohydrolase, encoded by (bin_026_contig22_1129_1356_-) or (bin_026_contig77_3152_3325_+) or (bin_026_contig22_1631_2023_-) or (bin_026_contig77_1846_2445_+) or (bin_026_contig22_536_1075_-) or (bin_026_contig22_1364_1504_-) or (bin_026_contig77_2445_3146_+) or (bin_026_contig22_109_357_-).
- ATP + UTP + ammonia -> ADP + phosphate + CTP + H+ in the cytosol. UTP:ammonia ligase(ADP-forming), no gene assigned.
- H+ + CTP + H2O -> UTP + ammonium in the cytosol. CTP aminohydrolase, encoded by bin_026_contig91_3169_3750_-.
- UTP + N-acetyl-α-D-galactosamine 1-phosphate + H+ <-> diphosphate + UDP-N-acetyl-α-D-galactosamine in the cytosol. RXN-13760, no gene assigned.
- N-acetyl-β-neuraminate + CTP <-> CMP-N-acetyl-β-neuraminate + diphosphate in the cytosol. N-acylneuraminate cytidylyltransferase, encoded by bin_026_contig439_2181_2405_-.
- CTP + 2 hydroxyl radical -> 5-hydroxy-CTP + H2O in the cytosol. RXN0-7080, no gene assigned.
- starch + H2O -> maltose + glucose in the cytosol. 1,4-alpha-D-glucan glucanohydrolase, encoded by (bin_026_contig22_1129_1356_-) or (bin_026_contig77_3152_3325_+) or (bin_026_contig22_1631_2023_-) or (bin_026_contig77_1846_2445_+) or (bin_026_contig22_536_1075_-) or (bin_026_contig22_1364_1504_-) or (bin_026_contig77_2445_3146_+) or (bin_026_contig22_109_357_-).
- a (1→4)-α-D-glucan + H2O -> a (1→4)-α-D-glucan in the cytosol. 2,6-beta-D-Fructan fructanohydrolase, encoded by (bin_026_contig22_1129_1356_-) or (bin_026_contig77_3152_3325_+) or (bin_026_contig22_1631_2023_-) or (bin_026_contig77_1846_2445_+) or (bin_026_contig22_536_1075_-) or (bin_026_contig22_1364_1504_-) or (bin_026_contig77_2445_3146_+) or (bin_026_contig22_109_357_-).
- a (1→4)-α-D-glucan + H2O -> a (1→4)-α-D-glucan + maltohexaose in the cytosol. RXN0-5181, encoded by (bin_026_contig22_1129_1356_-) or (bin_026_contig77_3152_3325_+) or (bin_026_contig22_1631_2023_-) or (bin_026_contig77_1846_2445_+) or (bin_026_contig22_536_1075_-) or (bin_026_contig22_1364_1504_-) or (bin_026_contig77_2445_3146_+) or (bin_026_contig22_109_357_-).
- a (1→4)-α-D-glucan -> a GlgE-glycogen in the cytosol. RXN-18777, encoded by (bin_026_contig278_5575_6369_-) or (bin_026_contig294_1_477_+) or (bin_026_contig278_4470_5516_-) or (bin_026_contig278_4166_4609_-).
- a (1→4)-α-D-glucan -> a (1,6)-α-D-glucosyl-(1,4)-α-glucan in the cytosol. RXN-14371, encoded by (bin_026_contig278_5575_6369_-) or (bin_026_contig294_1_477_+) or (bin_026_contig278_4470_5516_-) or (bin_026_contig278_4166_4609_-).
- a (1→4)-α-D-glucan -> starch in the cytosol. (1->4)-alpha-D-glucan:(1->4)-alpha-D-glucan 6-alpha-D-[(1->4)-alpha-D-glucano]-transferase, encoded by (bin_026_contig278_5575_6369_-) or (bin_026_contig294_1_477_+) or (bin_026_contig278_4470_5516_-) or (bin_026_contig278_4166_4609_-).
- a holo-[hydroxymethylbilane synthase] + porphobilinogen -> a holo [hydroxymethylbilane synthase] ES intermediate + ammonium in the cytosol. RXN-21526, no gene assigned.
- a holo [hydroxymethylbilane synthase] ES intermediate + porphobilinogen -> a [hydroxymethylbilane synthase] ES2 intermediate + ammonium in the cytosol. RXN-21527, no gene assigned.
- a [hydroxymethylbilane synthase] ES2 intermediate + porphobilinogen -> a [hydroxymethylbilane synthase] ES3 intermediate + ammonium in the cytosol. RXN-21523, no gene assigned.
- a [hydroxymethylbilane synthase] ES3 intermediate + porphobilinogen -> a [hydroxymethylbilane synthase] ES4 intermediate + ammonium in the cytosol. RXN-21524, no gene assigned.
- a [hydroxymethylbilane synthase] ES4 intermediate + H2O -> preuroporphyrinogen + a holo-[hydroxymethylbilane synthase] in the cytosol. RXN-21525, no gene assigned.
- chitin + H2O -> chitin + N-Acetyl-D-glucosamine in the cytosol. D-Mannitol:NAD+ 2-oxidoreductase, encoded by bin_026_contig214_427_834_+.